One subsystem of 1717.498 (emmamglass/PATHGENN), a genome-scale metabolic model of Corynebacterium diphtheriae: 4 reactions and 4 genes.
The model file names no subsystems; reactions are grouped by the subsystem or pathway that their identifiers have in BiGG, VMH, KEGG or MetaCyc, so a group may be only a fragment of its pathway.
Identifiers like sti:Sthe_2849 are KEGG genes, often of other species, which seem to stand in for this genome's matching genes.

1. 2-Hydroxy-4-oxobutane-1,2,4-tricarboxylate 2,3-hydro-lyase, EC 4.2.1.83
   4-Carboxy-4-hydroxy-2-oxoadipate ⇌ 4-Oxalomesaconate + H2O  (cytosol)
   Genes: sti:Sthe_2849

2. 3-hydroxypimeloyl-CoA:NAD+ oxidoreductase, EC 1.1.1.259
   3-Hydroxypimelyl-CoA + NAD ⇌ 3-Ketopimelyl-CoA + NADH + H+  (cytosol)
   Genes: cbw:RR42_s3042

3. 4-Carboxymuconolactone carboxy-lyase, EC 4.1.1.44
   4-Carboxymuconolactone + H+ → CO2 + 3-oxoadipate-enol-lactone  (cytosol)
   Genes: cdip:ERS451417_01385

4. 4-Carboxymethylbut-3-en-4-olide enol-lactonohydrolase, EC 3.1.1.24
   3-oxoadipate-enol-lactone + H2O ⇌ 3-Oxoadipate + H+  (cytosol)
   Genes: scya:EJ357_45250

Subsystem: Benzoate degradation